Fatty acid biosynthesis in Limosilactobacillus reuteri
Subsystem of Lactobacillus reuteri strain 482_46 (Tjmoutinho/Lactobacillus), a genome-scale metabolic model of Limosilactobacillus reuteri. It holds 10 reactions and 1 gene.
The model file names no subsystems; reactions are grouped by the subsystem or pathway that their identifiers have in BiGG, VMH, KEGG or MetaCyc, so a group may be only a fragment of its pathway.

- NADH + 2 H+ + (2E)-Dodecenoyl-[acp] → NAD + Dodecanoyl-ACP in the cytosol. Dodecanoyl-[acyl-carrier protein]:malonyl-CoA C-acyltransferase(decarboxylating, oxoacyl- and enoyl-reducing) (EC 1.3.1.9, 2.3.1.86), encoded by 1598_._175_._peg_._2016.
- NADH + 2 H+ + (2E)-Decenoyl-[acp] → NAD + Decanoyl-ACP in the cytosol. Decanoyl-[acyl-carrier protein]:malonyl-CoA C-acyltransferase(decarboxylating, oxoacyl- and enoyl-reducing) (EC 1.3.1.9, 2.3.1.86), encoded by 1598_._175_._peg_._2016.
- NADH + 2 H+ + But-2-enoyl-[acyl-carrier protein] → NAD + Butyryl-ACP in the cytosol. Butyryl-[acyl-carrier protein]:malonyl-CoA C-acyltransferase(decarboxylating, oxoacyl- and enoyl-reducing) (EC 1.3.1.9, 2.3.1.86), encoded by 1598_._175_._peg_._2016.
- NADH + H+ + (2E)-Octadecenoyl-[acp] ⇌ NAD + Stearoyl-[acyl-carrier protein] in the cytosol. rxn07579 (EC 1.3.1.-, 1.3.1.9), encoded by 1598_._175_._peg_._2016.
- NADH + H+ + (2E)-Octenoyl-[acp] → NAD + Octanoyl-ACP in the cytosol. Octanoyl-[acyl-carrier protein]:malonyl-CoA C-acyltransferase(decarboxylating, oxoacyl- and enoyl-reducing) (EC 1.3.1.9, 2.3.1.86), encoded by 1598_._175_._peg_._2016.
- NADH + H+ + (2E)-Hexadecenoyl-[acp] → NAD + hexadecanoyl-acp in the cytosol. Hexadecanoyl-[acyl-carrier protein]:malonyl-CoA C-acyltransferase(decarboxylating, oxoacyl- and enoyl-reducing) (EC 1.3.1.9, 2.3.1.86), encoded by 1598_._175_._peg_._2016.
- NADH + 2 H+ + (2E)-Tetradecenoyl-[acp] → NAD + Myristoyl-ACP in the cytosol. Tetradecanoyl-[acyl-carrier protein]:malonyl-CoA C-acyltransferase(decarboxylating, oxoacyl- and enoyl-reducing) (EC 1.3.1.9, 2.3.1.86), encoded by 1598_._175_._peg_._2016.
- NADH + H+ + (2E)-Hexenoyl-[acp] → NAD + Hexanoyl-ACP in the cytosol. Hexanoyl-[acyl-carrier protein]:malonyl-CoA C-acyltransferase(decarboxylating, oxoacyl- and enoyl-reducing) (EC 1.3.1.9, 2.3.1.86), encoded by 1598_._175_._peg_._2016.
- CoA + CO2 + Acetoacetyl-ACP → Acetyl-CoA + Malonyl-acyl-carrierprotein- in the cytosol. FabH (EC 2.3.1.180), no gene assigned.
- ocdca + ACP → H2O + Octadecanoyl-ACP in the cytosol. fatty-acyl-ACP hydrolase (EC 3.1.2.14), no gene assigned.